525283.9 (emmamglass/Bacterial_Pathogens_GENRE_Database): Starch and sucrose metabolism
Organism: Fusobacterium nucleatum subsp. nucleatum ATCC 23726
10 reactions and 9 genes.
The model file names no subsystems; reactions are grouped by the subsystem or pathway that their identifiers have in BiGG, VMH, KEGG or MetaCyc, so a group may be only a fragment of its pathway.
Gene identifiers with a prefix, such as fnu:FN0858, appear to be sequence matches in KEGG and can belong to other species.

- Maltose ⇌ D-Glucose + Amylose in the cytosol. Glycoside Hydrolase Family 77 Protein, Located In Cytosol (EC 2.4.1.25), encoded by fnu:FN0858.
- Glucose-1-phosphate + Amylose ⇌ Phosphate + Starch in the cytosol. 1,4-alpha-D-Glucan:orthophosphate alpha-D-glucosyltransferase (EC 2.4.1.1), encoded by fnu:FN0858 or fnt:HMPREF0405_00909.
- H2O + Starch ⇌ TRHL in the cytosol. R09995, encoded by fnu:FN0799.
- TRHL + Protein N-pros-phosphohistidine ⇌ Trehalose 6-phosphate + Protein histidine in the cytosol. rxn11965 (EC 2.7.1.69), encoded by fnu:FN0915.
- Maltose + Protein N-pros-phosphohistidine ⇌ maltose-6-phosphate + Protein histidine in the cytosol. Protein-N(pai)-phosphohistidine:sugar N(pai)-phosphotransferase (EC 2.7.1.69), encoded by fnu:FN0915.
- H2O → beta-D-Xylose in the cytosol. D-xylose xylohydrolase (EC 3.2.1.37), encoded by pms:KNP414_01380.
- ATP + Glucose-1-phosphate → PPi + ADPglucose in the cytosol. Adenosine Diphosphate Glucose Pyrophosphorylase (EC 2.7.7.27), encoded by fnu:FN0854 or fnu:FN0855.
- 6-Phosphosucrose + H2O ⇌ D-glucose-6-phosphate + D-Fructose in the cytosol. Beta-Fructofuranosidase (EC 3.2.1.26), encoded by fhw:RN87_09490.
- Sucrose + H2O ⇌ FRUCTOSE + ALPHA-D-GLUCOSE in the cytosol. R06088 (EC 3.2.1.20, 3.2.1.26, 3.2.1.48), encoded by fhw:RN87_09490.
- UDP → UDP-glucose in the cytosol. UDP-glucose:glycogen 4-alpha-D-glucosyltransferase (EC 2.4.1.11, 2.4.1.12, 2.4.1.168), encoded by sphy:CHN51_08520.

Genes: fnu:FN0858, fnt:HMPREF0405_00909, fnu:FN0799, pms:KNP414_01380, fnu:FN0854, fnu:FN0855, fhw:RN87_09490, fnu:FN0915, sphy:CHN51_08520